Peptidoglycan biosynthesis in Borrelia hermsii
Subsystem of 140.36 (emmamglass/PATHGENN), a genome-scale metabolic model of Borrelia hermsii. It holds 6 reactions and 7 genes.
The model file names no subsystems; reactions are grouped by the subsystem or pathway that their identifiers have in BiGG, VMH, KEGG or MetaCyc, so a group may be only a fragment of its pathway.
The model names genes by KEGG entries, such as hmo:HM1_1592. These are probably homologs, not this organism's own genes.

1. Udp-N-Acetylmuramoyl-L-Alanyl-D-Glutamyl-L-Lysine:Alanyl-D-Alanine Ligase (Adp-Forming), EC 6.3.2.10
   UDP-N-acetylmuramoyl-L-alanyl-D-glutamyl-L-lysine + ATP + Ala-Ala <=> UDP-N-acetylmuramoyl-L-alanyl-D-glutamyl-L-lysyl-D-alanyl-D-alanine + ADP + Phosphate + H+  (cytosol)
   Genes: hmo:HM1_1592 or bhi:L283_01505 or net:Neut_0908 or halk:CUU95_12670

2. Undecaprenyl-diphosphate phosphohydrolase, EC 3.6.1.27
   Bactoprenyl diphosphate + H2O => Phosphate + 2 H+ + Undecaprenylphosphate  (cytosol)
   Genes: bhi:L283_01275

3. Udpmurac(Oyl-L-Ala-D-Gamma-Glu-L-Lys-D-Ala-D-Ala):Undecaprenyl-Phosphate Phospho-N-Acetylmuramoyl-Pentapeptide-Transferase, EC 2.7.8.13
   Undecaprenylphosphate + UDPMurAc(oyl-L-Ala-D-gamma-Glu-L-Lys-D-Ala-D-Ala) <=> UMP + MurAc(oyl-L-Ala-D-gamma-Glu-L-Lys-D-Ala-D-Ala)-diphospho- undecaprenol  (cytosol)
   Genes: bhr:BH0303

4. Udp-N-Acetylmuramoyl-L-Alanyl-Gamma-D-Glutamyl-Meso-2,6-Diaminopimeloyl-D-Alanyl-D-Alanine:Undecaprenyl-Phosphate Phospho-N-Acetylmuramoyl-Pentapeptide-Transferase, EC 2.7.8.13
   Undecaprenylphosphate + UDP-N-acetylmuramoyl-L-alanyl-D-glutamyl-6-carboxy-L-lysyl-D-alanyl- D-alanine <=> UMP + Undecaprenyl-diphospho-N-acetylmuramoyl-L-alanyl-D-glutamyl-meso-2-6-diaminopimeloyl-D-alanyl-D-alanine  (cytosol)
   Genes: bhr:BH0303

5. Udp-N-Acetyl-D-Glucosamine:Undecaprenyl-Diphospho-N-Acetylmuramoyl-L-Alanyl-Gamma-D-Glutamyl-Meso-2,6-Diaminopimeloyl-D-Alanyl-D-Alanine 4-Beta-N-Acetylglucosaminlytransferase, EC 2.4.1.227
   Undecaprenyl-diphospho-N-acetylmuramoyl-L-alanyl-D-glutamyl-meso-2-6-diaminopimeloyl-D-alanyl-D-alanine + UDP-N-acetylglucosamine <=> Undecaprenyl-diphospho-N-acetylmuramoyl--N-acetylglucosamine-L-ala-D-glu-meso-2-6-diaminopimeloyl-D-ala-D-ala + UDP  (cytosol)
   Genes: bhr:BH0767

6. Udp-N-Acetyl-D-Glucosamine:N-Acetyl-Alpha-D-Muramyl(Oyl-L-Ala-Gamma-D-Glu-L-Lys-D-Ala-D-Ala)-Diphosphoundecaprenol 4-Beta-N-Acetylglucosaminlytransferase, EC 2.4.1.227
   MurAc(oyl-L-Ala-D-gamma-Glu-L-Lys-D-Ala-D-Ala)-diphospho- undecaprenol + UDP-N-acetylglucosamine <=> Undecaprenyl-diphospho-N-acetylmuramoyl-(N-acetylglucosamine)-L-alanyl-gamma-D-glutamyl-L-lysyl-D-alanyl-D-alanine + UDP  (cytosol)
   Genes: bhr:BH0767